One subsystem of Phyllobacterium_sp_MAG_01_testmultiplegenomes (TheMEMOLab/SalmonMicrobialGenomeAtlas_SMGA), a genome-scale metabolic model of an organism or community that the file does not name: 4 reactions and 3 genes.
The model file names no subsystems; reactions are grouped by the subsystem or pathway that their identifiers have in BiGG, VMH, KEGG or MetaCyc, so a group may be only a fragment of its pathway.

1. Pyridoxamine pyruvate aminotransferase, EC 2.6.1.30
   Pyruvate + Pyridoxamine <-> Pyridoxal + L-Alanine  (cytosol)
   Genes: Phyllobacterium_sp._MAG_01__testmultiplegenomes.RAST.CDS.532

2. ATP pyridoxal 5 phosphotransferase, EC 2.7.1.35
   ATP + Pyridoxal -> ADP + H+ + Pyridoxal 5'-phosphate  (cytosol)
   Genes: unknown gene

3. O Phospho 4 hydroxy L threonine phospho lyase adding water, EC 4.2.3.1
   H2O + O-Phospho-4-hydroxy-L-threonine -> Phosphate + 4-Hydroxy-L-threonine  (cytosol)
   Genes: Phyllobacterium_sp._MAG_01__testmultiplegenomes.RAST.CDS.3024

4. NAD dependent threonine 4 phosphate dehydrogenase, EC 1.1.1.262
   NAD+ + O-Phospho-4-hydroxy-L-threonine <-> H+ + NADH + amopbut_L  (cytosol)
   Genes: Phyllobacterium_sp._MAG_01__testmultiplegenomes.RAST.CDS.650

Genes: Phyllobacterium_sp._MAG_01__testmultiplegenomes.RAST.CDS.532, Phyllobacterium_sp._MAG_01__testmultiplegenomes.RAST.CDS.3024, Phyllobacterium_sp._MAG_01__testmultiplegenomes.RAST.CDS.650

Subsystem: Vitamin B6 metabolism